One subsystem of CG (cumbof/muODE), a genome-scale metabolic model of an organism or community that the file does not name: 35 reactions and 5 genes.

1. pyruvate:thiamin diphosphate acetaldehydetransferase (decarboxylating), EC 2.2.1.6
   H+ + Pyruvate + TPP -> CO2 + 2-Hydroxyethyl-ThPP  (cytosol)
   Genes: CP102272_1_4181 or CP102272_1_4575 or CP102272_1_4805 or CP102272_1_4824
   KEGG R00014; MetaNetX MNXR102428

2. Butanoate:CoA ligase (AMP-forming), EC 6.2.1.2, 6.2.1.3
   ATP + CoA + Butyrate -> PPi + H+ + AMP + Butyryl-CoA  (cytosol)
   Genes: CP102272_1_292
   KEGG R01176; MetaNetX MNXR106852

3. Palmitate:CoA ligase (AMP-forming), EC 6.2.1.2, 6.2.1.3
   ATP + CoA + Palmitate -> PPi + H+ + AMP + Palmitoyl-CoA  (cytosol)
   Genes: CP102272_1_292
   KEGG R01280; MetaNetX MNXR99153

4. FACOAL140(ISO), EC 6.2.1.2, 6.2.1.3
   ATP + CoA + fa1 -> PPi + AMP + fa1coa  (cytosol)
   Genes: CP102272_1_292

5. FACOAL150(anteiso), EC 6.2.1.2, 6.2.1.3
   ATP + CoA + fa4 -> PPi + AMP + fa4coa  (cytosol)
   Genes: CP102272_1_292

6. FACOAL150(ISO), EC 6.2.1.2, 6.2.1.3
   ATP + CoA + fa3 -> PPi + AMP + fa3coa  (cytosol)
   Genes: CP102272_1_292

7. FACOAL160(ISO), EC 6.2.1.2, 6.2.1.3
   ATP + CoA + fa6 -> PPi + AMP + fa6coa  (cytosol)
   Genes: CP102272_1_292

8. FACOAL170(anteiso), EC 6.2.1.2, 6.2.1.3
   ATP + CoA + fa12 -> PPi + AMP + fa12coa  (cytosol)
   Genes: CP102272_1_292

9. FACOAL170(ISO), EC 6.2.1.2, 6.2.1.3
   ATP + CoA + fa11 -> PPi + AMP + fa11coa  (cytosol)
   Genes: CP102272_1_292

10. acyl-coenzyme A ligase, EC 6.2.1.2, 6.2.1.3
   ATP + CoA + Myristic acid -> PPi + H+ + AMP + Myristoyl-CoA  (cytosol)
   Genes: CP102272_1_292

11. fatty-acid-CoA ligase (decanoate transport via vectoral Co-A coupling), EC 6.2.1.2, 6.2.1.3
   ATP [cytosol] + CoA [cytosol] + H+ [extracellular space] + Decanoate [extracellular space] -> PPi [cytosol] + 2 H+ [cytosol] + AMP [cytosol] + Decanoyl-CoA [cytosol]
   Genes: CP102272_1_292

12. fatty-acid-CoA ligase (dodecanoate transport via vectoral Co-A coupling), EC 6.2.1.2, 6.2.1.3
   ATP [cytosol] + CoA [cytosol] + H+ [extracellular space] + ddca [extracellular space] -> PPi [cytosol] + 2 H+ [cytosol] + AMP [cytosol] + Lauroyl-CoA [cytosol]
   Genes: CP102272_1_292

13. fatty-acid-CoA ligase (tetradecanoate transport via vectoral Co-A coupling), EC 6.2.1.2, 6.2.1.3
   ATP [cytosol] + CoA [cytosol] + H+ [extracellular space] + Myristic acid [extracellular space] -> PPi [cytosol] + 2 H+ [cytosol] + AMP [cytosol] + Myristoyl-CoA [cytosol]
   Genes: CP102272_1_292

14. fatty-acid-CoA ligase (tetradecenoate transport via vectoral Co-A coupling), EC 6.2.1.2, 6.2.1.3
   ATP [cytosol] + CoA [cytosol] + H+ [extracellular space] + tetradecenoate [extracellular space] -> PPi [cytosol] + H+ [cytosol] + AMP [cytosol] + Tetradecenoyl-CoA [cytosol]
   Genes: CP102272_1_292

15. fatty-acid-CoA ligase (hexadecanoate transport via vectoral Co-A coupling), EC 6.2.1.2, 6.2.1.3
   ATP [cytosol] + CoA [cytosol] + H+ [extracellular space] + Palmitate [extracellular space] -> PPi [cytosol] + 2 H+ [cytosol] + AMP [cytosol] + Palmitoyl-CoA [cytosol]
   Genes: CP102272_1_292

16. fatty-acid-CoA ligase (hexadecenoate transport via vectoral Co-A coupling), EC 6.2.1.2, 6.2.1.3
   ATP [cytosol] + CoA [cytosol] + H+ [extracellular space] + hexadecenoate [extracellular space] -> PPi [cytosol] + H+ [cytosol] + AMP [cytosol] + Hexadecenoyl-CoA [cytosol]
   Genes: CP102272_1_292

17. fatty-acid-CoA ligase (octadecanoate transport via vectoral Co-A coupling), EC 6.2.1.2, 6.2.1.3
   ATP [cytosol] + CoA [cytosol] + H+ [extracellular space] + ocdca [extracellular space] -> PPi [cytosol] + 2 H+ [cytosol] + AMP [cytosol] + strcoa [cytosol]
   Genes: CP102272_1_292

18. fatty-acid-CoA ligase (octadecenoate transport via vectoral Co-A coupling), EC 6.2.1.2, 6.2.1.3
   ATP [cytosol] + CoA [cytosol] + H+ [extracellular space] + octadecenoate [extracellular space] -> PPi [cytosol] + H+ [cytosol] + AMP [cytosol] + Octadecenoyl-CoA [cytosol]
   Genes: CP102272_1_292

19. fatty-acid-CoA ligase (hexanoate transport via vectoral Co-A coupling), EC 6.2.1.2, 6.2.1.3
   ATP [cytosol] + CoA [cytosol] + H+ [extracellular space] + Hexanoate [extracellular space] -> PPi [cytosol] + 2 H+ [cytosol] + AMP [cytosol] + Hexanoyl-CoA [cytosol]
   Genes: CP102272_1_292

20. fatty-acid-CoA ligase (octanoate transport via vectoral Co-A coupling), EC 6.2.1.2, 6.2.1.3
   ATP [cytosol] + CoA [cytosol] + H+ [extracellular space] + octanoate [extracellular space] -> PPi [cytosol] + 2 H+ [cytosol] + AMP [cytosol] + Octanoyl-CoA [cytosol]
   Genes: CP102272_1_292

21. octanoyl-CoA ligase, EC 6.2.1.2, 6.2.1.3
   ATP + CoA + octanoate -> PPi + H+ + AMP + Octanoyl-CoA  (cytosol)
   Genes: CP102272_1_292
   MetaNetX MNXR99205

22. fatty-acid--CoA ligase (octadecynoate), EC 6.2.1.2, 6.2.1.3
   ATP + CoA + octadecynoate -> PPi + AMP + Octadecynoyl-CoA  (cytosol)
   Genes: CP102272_1_292

23. acyl-coenzyme A ligase, EC 6.2.1.2, 6.2.1.3
   ATP + CoA + ocdca -> PPi + H+ + AMP + strcoa  (cytosol)
   Genes: CP102272_1_292
   MetaNetX MNXR99164

24. acyl-coenzyme A ligase, EC 6.2.1.2, 6.2.1.3
   ATP + CoA + ddca -> PPi + H+ + AMP + Lauroyl-CoA  (cytosol)
   Genes: CP102272_1_292
   MetaNetX MNXR120051

25. fatty-acid--CoA ligase (decanoate), peroxisomal, EC 6.2.1.2, 6.2.1.3
   ATP + CoA + Decanoate -> PPi + H+ + AMP + Decanoyl-CoA  (cytosol)
   Genes: CP102272_1_292
   MetaNetX MNXR118203

26. fatty-acid--CoA ligase (Iso-C16:1), EC 6.2.1.2, 6.2.1.3
   ATP + CoA + Fatty acid (Iso-C16:1) <-> PPi + H+ + AMP + Iso-C16:1 CoA  (cytosol)
   Genes: CP102272_1_292

27. fatty-acid--CoA ligase (anteiso-C17:1), EC 6.2.1.2, 6.2.1.3
   ATP + CoA + Fatty acid (Anteiso-C17:1) <-> PPi + H+ + AMP + Anteiso-C17:1 CoA  (cytosol)
   Genes: CP102272_1_292

28. fatty-acid--CoA ligase (Iso-C17:1), EC 6.2.1.2, 6.2.1.3
   ATP + CoA + Fatty acid (Iso-C17:1) <-> PPi + H+ + AMP + Iso-C17:1 CoA  (cytosol)
   Genes: CP102272_1_292

29. fatty-acid--CoA ligase (Iso-C14:0), EC 6.2.1.2, 6.2.1.3
   ATP + CoA + fa1 -> PPi + AMP + Iso-C14:0 CoA  (cytosol)
   Genes: CP102272_1_292

30. fatty-acid--CoA ligase (anteiso-C15:0), EC 6.2.1.2, 6.2.1.3
   ATP + CoA + fa4 -> PPi + AMP + Anteiso-C15:0 CoA  (cytosol)
   Genes: CP102272_1_292

31. fatty-acid--CoA ligase (Iso-C15:0), EC 6.2.1.2, 6.2.1.3
   ATP + CoA + fa3 -> PPi + AMP + Iso-C15:0 CoA  (cytosol)
   Genes: CP102272_1_292

32. fatty-acid--CoA ligase (Iso-C16:0), EC 6.2.1.2, 6.2.1.3
   ATP + CoA + fa6 -> PPi + AMP + Iso-C16:0 CoA  (cytosol)
   Genes: CP102272_1_292

33. fatty-acid--CoA ligase (Iso-C17:0), EC 6.2.1.2, 6.2.1.3
   ATP + CoA + fa11 -> PPi + AMP + Iso-C17:0 CoA  (cytosol)
   Genes: CP102272_1_292

34. acyl coa transferase (c18:1(c9)), EC 6.2.1.2, 6.2.1.3
   ATP + CoA + Oleate -> PPi + H+ + AMP + cis-octadec-9-enoyl-coa  (cytosol)
   Genes: CP102272_1_292
   MetaNetX MNXR122919

35. 4-Methyl-2-oxopentanoate decarboxylase, EC 4.1.1.72
   H+ + 4MOP -> CO2 + 3-Methylbutanal  (cytosol)
   MetaNetX MNXR95033

Genes: CP102272_1_4181, CP102272_1_4575, CP102272_1_4805, CP102272_1_4824, CP102272_1_292

Subsystem: long chain fatty acid ester synthesis (engineered)